Amino sugar and nucleotide sugar metabolism in an organism or community that the file does not name
Subsystem of gapfilled_cpd15500_c0 (C-CoMP-STC/GEM-mit1002), a genome-scale metabolic model of an organism or community that the file does not name. It holds 11 reactions and 9 genes.
The model file names no subsystems; reactions are grouped by the subsystem or pathway that their identifiers have in BiGG, VMH, KEGG or MetaCyc, so a group may be only a fragment of its pathway.

reaction | equation | compartment | EC | gene rule | PMID
rxn08044_c0: N-acetylmuramate 6-phosphate hydro-lyase (N-acetyl-D-glucosamine 6-phosphate forming) | H2O + MurNAc 6-phosphate <-> H+ + D-Lactate + N-Acetyl-D-glucosamine 6-phosphate | cytosol | 4.2.1.126 | 526 | -
rxn01484_c0: N-Acetyl-D-glucosamine-6-phosphate amidohydrolase | H2O + N-Acetyl-D-glucosamine 6-phosphate <-> Acetate + D-Glucosamine phosphate | cytosol | 3.5.1.25 | 887 | -
rxn01485_c0: D-Glucosamine 1-phosphate 1,6-phosphomutase | D-Glucosamine1-phosphate <-> D-Glucosamine phosphate | cytosol | 5.4.2.10 | 1790 | -
rxn01439_c0: ATP:D-glucosamine 6-phosphotransferase | ATP + GLUM <-> ADP + H+ + D-Glucosamine phosphate | cytosol | 2.7.1.1, 2.7.1.8 | - | -
rxn00892_c0: ATP:N-acetyl-D-glucosamine 6-phosphotransferase | ATP + N-Acetyl-D-glucosamine <-> ADP + H+ + N-Acetyl-D-glucosamine 6-phosphate | cytosol | 2.7.1.59 | - | -
rxn01316_c0: phosphoenolpyruvate:N-acetyl-D-mannosamine C-(1-carboxyvinyl)transferase (phosphate-hydrolysing, 2-carboxy-2-oxoethyl-forming) | H2O + Phosphoenolpyruvate + N-Acetyl-D-mannosamine -> Phosphate + Neu5Ac | cytosol | 2.5.1.56, 4.1.3.19 | 1045 | -
rxn02285_c0: UDP-N-acetylmuramate:NADP+ oxidoreductase | NADP + UDP-MurNAc <-> NADPH + H+ + UDP-N-acetylglucosamine enolpyruvate | cytosol | 1.1.1.158, 1.3.1.98 | 3424 | -
rxn00016_c0: chitobiose N-acetylglucosaminohydrolase | H2O + Chitobiose -> 2 N-Acetyl-D-glucosamine | cytosol | 3.2.1.52 | 1578 or 523 | -
rxn03638_c0: Acetyl-CoA:D-glucosamine-1-phosphate N-acetyltransferase | Acetyl-CoA + D-Glucosamine1-phosphate -> CoA + H+ + N-Acetyl-D-glucosamine1-phosphate | cytosol | 2.3.1.157 | 3778 and 3778 | -
rxn00293_c0: UTP:N-acetyl-alpha-D-glucosamine-1-phosphate uridylyltransferase | UTP + N-Acetyl-D-glucosamine1-phosphate -> PPi + UDP-N-acetylglucosamine | cytosol | 2.7.7.23 | 3778 and 3778 | -
rxn00461_c0: Phosphoenolpyruvate:UDP-N-acetyl-D-glucosamine 1-carboxyvinyl-transferase | UDP-N-acetylglucosamine + Phosphoenolpyruvate -> Phosphate + UDP-N-acetylglucosamine enolpyruvate | cytosol | 2.5.1.7 | 820 | -

Genes: 887, 526, 1045, 3424, 820, 1578, 523, 3778, 1790